One subsystem of EMBL GEMs Didymococcus colitermitum TAV2, a genome-scale metabolic model of Didymococcus colitermitum TAV2: 4 reactions and 1 gene.
The model file names no subsystems; reactions are grouped by the subsystem or pathway that their identifiers have in BiGG, VMH, KEGG or MetaCyc, so a group may be only a fragment of its pathway.

- Farnesyl diphosphate + 7 Isopentenyl diphosphate => 7 Diphosphate + (E,E,E,E,E,E,E,Z,Z) Decaprenyl diphosphate in the cytosol. DCPDPS, no gene assigned.
- Isopentenyl diphosphate + (E,E,E,E,E,E,E,Z,Z) Decaprenyl diphosphate => Diphosphate + Undecaprenyl diphosphate in the cytosol. UDPDPS2, encoded by WP_081722111.1.
- Farnesyl diphosphate + 7 Isopentenyl diphosphate => 7 Diphosphate + All trans Decaprenyl diphosphate in the cytosol. Decaprenyl synthase (EC 2.5.1.91), encoded by WP_081722111.1.
- Isopentenyl diphosphate + All trans Decaprenyl diphosphate => Diphosphate + Undecaprenyl diphosphate in the cytosol. Undecaprenyl-diphosphate synthase, encoded by WP_081722111.1.

Subsystem: Polyprenyl Metabolism